SRR9275541.asm1 (Gibbons-Lab/2021_microbiome_course_data): Glyoxylate Metabolism
Organism: an organism or community that the file does not name
5 reactions and 4 genes.
The model file names no subsystems; reactions are grouped by the subsystem or pathway that their identifiers have in BiGG, VMH, KEGG or MetaCyc, so a group may be only a fragment of its pathway.

1. 4HGLSD, EC 1.2.1.88
   L 4 Hydroxyglutamate semialdehyde + H2O + NAD+ <=> L erythro 4 Hydroxyglutamate + 2 H+ + NADH  (cytosol)
   Genes: k141_164_31

2. Dehydroglycine Hydratase
   Dehydroglycine + H2O + H+ => Glyoxylate + Ammonium  (cytosol)
   Genes: none (spontaneous)

3. Glycolate dehydrogenase (NAD), EC 1.1.1.26, 1.1.1.29, 1.1.1.79
   Glyoxylate + H+ + NADH => Glycolate + NAD+  (cytosol)
   Genes: k141_158_65 or k141_41_14

4. Glycolate dehydrogenase (NADP), EC 1.1.1.79
   Glyoxylate + H+ + NADPH => Glycolate + NADP+  (cytosol)
   Genes: k141_158_65

5. Glycerate kinase, EC 2.7.1.31
   ATP + (R)-Glycerate => 3-Phospho-D-glycerate + ADP + H+  (cytosol)
   Genes: k141_118_18

Genes: k141_164_31, k141_118_18, k141_158_65, k141_41_14